One subsystem of Model Exported from COBRA Toolbox (SBRCNottingham/CnecatorGSM), a genome-scale metabolic model of Cupriavidus necator H16: 5 reactions and 6 genes.
The model file names no subsystems; reactions are grouped by the subsystem or pathway that their identifiers have in BiGG, VMH, KEGG or MetaCyc, so a group may be only a fragment of its pathway.

- D-ribulose 5-phosphate ⇌ formate + 1-deoxy-L-glycero-tetrulose 4-phosphate + H+ in the cytosol. DIOHBUTANONEPSYN-RXN, encoded by h16_B0632 or h16_B1223 or ribBA.
- 1-deoxy-L-glycero-tetrulose 4-phosphate + 5-amino-6-(D-ribitylamino)uracil ⇌ phosphate + 2 H2O + 6,7-dimethyl-8-(1-D-ribityl)lumazine + H+ in the cytosol. LUMAZINESYN-RXN, encoded by ribH.
- 2 6,7-dimethyl-8-(1-D-ribityl)lumazine + H+ ⇌ riboflavin + 5-amino-6-(D-ribitylamino)uracil in the cytosol. RIBOFLAVIN-SYN-RXN (EC 2.5.1.9), encoded by ribC and ribH.
- H2O + 5-amino-6-(5-phospho-D-ribitylamino)uracil ⇌ phosphate + 5-amino-6-(D-ribitylamino)uracil in the cytosol. RIBOPHOSPHAT-RXN (EC 3.1.3.104), no gene assigned.
- riboflavin + ATP ⇌ FMN + ADP in the cytosol. RIBOFLAVINKIN-RXN (EC 2.7.1.26), encoded by h16_A3045.

Genes: ribC, ribH, h16_B0632, h16_B1223, ribBA, h16_A3045

Subsystem: Riboflavin metabolism